Pathway: Metabolic pathways - Aromatoleum aromaticum (part 5 of 8)
KEGG pathway eba01100
Organism: Aromatoleum aromaticum (Prokaryotes > Bacteria > Betaproteobacteria > Aromatoleum)
Projected from a reference pathway through KEGG orthologs, so not all of it need apply to this organism.

De novo pyrimidine biosynthesis, glutamine (+ PRPP) => UMP (module M00051, partly present)
2) Carbamoyl phosphate <=> N-Carbamoyl-L-aspartate. Carbamoyl phosphate + L-Aspartate <=> Orthophosphate + N-Carbamoyl-L-aspartate (R01397, EC 2.1.3.2). Catalysed by aspartate carbamoyltransferase catalytic subunit: pyrB (ebA1759).
3) N-Carbamoyl-L-aspartate <=> (S)-Dihydroorotate. (S)-Dihydroorotate + H2O <=> N-Carbamoyl-L-aspartate (R01993, EC 3.5.2.3). Catalysed by dihydroorotase: pyrC (ebA1456), pyrX (ebA1760).
4) (S)-Dihydroorotate <=> Orotate. (S)-Dihydroorotate + Quinone <=> Orotate + Hydroquinone (R01868, EC 1.3.5.2). Catalysed by dihydroorotate dehydrogenase: pyrD (ebA4888).
5) Orotate + 5-Phospho-alpha-D-ribose 1-diphosphate <=> Orotidine 5'-phosphate. Orotidine 5'-phosphate + Diphosphate <=> Orotate + 5-Phospho-alpha-D-ribose 1-diphosphate (R01870, EC 2.4.2.10). Catalysed by orotate phosphoribosyltransferase: pyrE (ebA3324).
6) Orotidine 5'-phosphate <=> UMP. Orotidine 5'-phosphate <=> UMP + CO2 (R00965, EC 4.1.1.23). Catalysed by orotidine-5'-phosphate decarboxylase: pyrF (ebA2293).

F420 biosynthesis, archaea (module M00378, partly present)
1) 5-Amino-6-(1-D-ribitylamino)uracil <=> 5-Amino-5-(4-hydroxybenzyl)-6-(D-ribitylimino)-5,6-dihydrouracil. 5-Amino-6-(1-D-ribitylamino)uracil + L-Tyrosine + S-Adenosyl-L-methionine <=> 5-Amino-5-(4-hydroxybenzyl)-6-(D-ribitylimino)-5,6-dihydrouracil + Iminoglycine + L-Methionine + 5'-Deoxyadenosine (R12161, EC 2.5.1.147). Catalysed by FO synthase: p2A350.
2) 5-Amino-5-(4-hydroxybenzyl)-6-(D-ribitylimino)-5,6-dihydrouracil <=> 7,8-Didemethyl-8-hydroxy-5-deazariboflavin. 5-Amino-5-(4-hydroxybenzyl)-6-(D-ribitylimino)-5,6-dihydrouracil + S-Adenosyl-L-methionine <=> 7,8-Didemethyl-8-hydroxy-5-deazariboflavin + Ammonia + L-Methionine + 5'-Deoxyadenosine (R12162, EC 4.3.1.32). Catalysed by FO synthase: p2A350.
3) New starting compound: (2S)-2-Phospholactate <=> (2S)-Lactyl-2-diphospho-5'-guanosine. (2S)-2-Phospholactate + GTP <=> (2S)-Lactyl-2-diphospho-5'-guanosine + Diphosphate (R09397, EC 2.7.7.68). Catalysed by 2-phospho-L-lactate/phosphoenolpyruvate guanylyltransferase: p2A342.
4) (2S)-Lactyl-2-diphospho-5'-guanosine + 7,8-Didemethyl-8-hydroxy-5-deazariboflavin <=> Coenzyme F420-0. 7,8-Didemethyl-8-hydroxy-5-deazariboflavin + (2S)-Lactyl-2-diphospho-5'-guanosine <=> Coenzyme F420-0 + GMP (R09398, EC 2.7.8.28). Catalysed by LPPG:FO 2-phospho-L-lactate transferase: p2A344.
5) Coenzyme F420-0 <=> Coenzyme F420-1. Coenzyme F420-0 + GTP + L-Glutamate <=> Coenzyme F420-1 + GDP + Orthophosphate (R09399, EC 6.3.2.31). Catalysed by coenzyme F420-0:L-glutamate ligase / coenzyme F420-1:gamma-L-glutamate ligase: p2A347.
6) Coenzyme F420-1 <=> Coenzyme F420. Coenzyme F420-1 + GTP + L-Glutamate <=> Coenzyme F420 + GDP + Orthophosphate (R09400, EC 6.3.2.34). Catalysed by coenzyme F420-0:L-glutamate ligase / coenzyme F420-1:gamma-L-glutamate ligase: p2A347.

Xylene degradation, xylene => methylbenzoate (module M00537, partly present)
1) p-Xylene <=> 4-Methylbenzyl alcohol. Reaction R05288. No gene is listed for this step.
2) 4-Methylbenzyl alcohol <=> p-Tolualdehyde. 4-Methylbenzyl alcohol + NAD+ <=> p-Tolualdehyde + NADH + H+ (R05282, EC 1.1.1.90). Catalysed by aryl-alcohol dehydrogenase: adh (ebA3166).
3) p-Tolualdehyde <=> Toluate. p-Tolualdehyde + NADP+ + H2O <=> Toluate + NADPH + H+ (R05289, EC 1.2.1.28). Catalysed by benzaldehyde dehydrogenase (NAD): ald (ebA5642).
4) New starting compound: o-Xylene <=> 2-Methylbenzyl alcohol. Reaction R05442. No gene is listed for this step.
5) 2-Methylbenzyl alcohol <=> 2-Methylbenzaldehyde. 2-Methylbenzyl alcohol + NAD+ <=> 2-Methylbenzaldehyde + NADH + H+ (R05348, EC 1.1.1.90). Catalysed by aryl-alcohol dehydrogenase: adh.
6) 2-Methylbenzaldehyde <=> o-Toluate. 2-Methylbenzaldehyde + NADP+ + H2O <=> o-Toluate + NADPH + H+ (R05663, EC 1.2.1.28). Catalysed by benzaldehyde dehydrogenase (NAD): ald.
7) New starting compound: m-Xylene <=> 3-Methylbenzyl alcohol. Reaction R05443. No gene is listed for this step.
8) 3-Methylbenzyl alcohol <=> 3-Methylbenzaldehyde. 3-Methylbenzyl alcohol + NAD+ <=> 3-Methylbenzaldehyde + NADH + H+ (R05347, EC 1.1.1.90). Catalysed by aryl-alcohol dehydrogenase: adh.
9) 3-Methylbenzaldehyde <=> m-Methylbenzoate. 3-Methylbenzaldehyde + NADP+ + H2O <=> m-Methylbenzoate + NADPH + H+ (R05664, EC 1.2.1.28). Catalysed by benzaldehyde dehydrogenase (NAD): ald.

Pyrimidine deoxyribonucleotide biosynthesis, UDP => dTTP (module M00938, partly present)
1) UDP <=> dUDP. Reaction R02018 (nrdA), as in step 7 of module M00053.
2) dUDP <=> dUTP. Reaction R02331 (ndk), as in step 8 of module M00053.
3) dUTP <=> dUMP. dUTP + H2O <=> dUMP + Diphosphate (R02100, EC 3.6.1.23). Catalysed by dUTP diphosphatase: dut (ebA837).
4) dUMP <=> dTMP. dUMP + 5,10-Methylenetetrahydrofolate <=> Dihydrofolate + dTMP (R02101, EC 2.1.1.45). Catalysed by thymidylate synthase: thyA (ebA4415).
5) dTMP <=> dTDP. ATP + dTMP <=> ADP + dTDP (R02094, EC 2.7.4.9). Catalysed by dTMP kinase: tmk (ebA5415).
6) dTDP <=> dTTP. ATP + dTDP <=> ADP + dTTP (R02093, EC 2.7.4.6). Catalysed by nucleoside-diphosphate kinase: ndk.

Formaldehyde assimilation, serine pathway (module M00346, partly present)
1) Glycine <=> L-Serine. 5,10-Methylenetetrahydrofolate + Glycine + H2O <=> Tetrahydrofolate + L-Serine (R00945, EC 2.1.2.1). Catalysed by glycine hydroxymethyltransferase: glyA (ebA1042).
2) L-Serine <=> Hydroxypyruvate. Reaction R00588. No gene is listed for this step.
3) Hydroxypyruvate <=> D-Glycerate. Reaction R01388. No gene is listed for this step.
4) D-Glycerate <=> 2-Phospho-D-glycerate. D-Glycerate + ATP <=> 2-Phospho-D-glycerate + ADP (R08572, EC 2.7.1.165). Catalysed by glycerate 2-kinase: hfr (ebA4615).
5) 2-Phospho-D-glycerate <=> Phosphoenolpyruvate. Reaction R00658 (eno), as in step 9 of module M00001.
6) Phosphoenolpyruvate <=> Oxaloacetate. Reaction R00345 (ppc), as in step 3 of module M00173.
7) Oxaloacetate <=> (S)-Malate. Reaction R00342 (mdh), as in step 10 of module M00009.
8) (S)-Malate <=> L-Malyl-CoA. Reaction R01256. No gene is listed for this step.
9) L-Malyl-CoA <=> Glyoxylate. Reaction R00473. No gene is listed for this step.
10) Glyoxylate <=> Glycine. Reaction R00588. No gene is listed for this step.

Thiamine biosynthesis, prokaryotes, AIR (+ DXP/tyrosine) => TMP/TPP (module M00127, partly present)
1) Sulfur-carrier protein <=> Adenylyl-[sulfur-carrier protein]. Reaction R07459. No gene is listed for this step.
2) Adenylyl-[sulfur-carrier protein] <=> Thiocarboxy-[sulfur-carrier protein]. Reaction R07461. No gene is listed for this step.
3) New starting compound: L-Tyrosine <=> Iminoglycine. Reaction R10246. No gene is listed for this step.
4) 1-Deoxy-D-xylulose 5-phosphate + Iminoglycine + Thiocarboxy-[sulfur-carrier protein] <=> 2-[(2R,5Z)-2-Carboxy-4-methylthiazol-5(2H)-ylidene]ethyl phosphate. 1-Deoxy-D-xylulose 5-phosphate + Iminoglycine + Thiocarboxy-[sulfur-carrier protein] <=> 2-[(2R,5Z)-2-Carboxy-4-methylthiazol-5(2H)-ylidene]ethyl phosphate + Sulfur-carrier protein + 2 H2O (R10247, EC 2.8.1.10). Catalysed by thiazole synthase: thiG (c1A46).
5) 2-[(2R,5Z)-2-Carboxy-4-methylthiazol-5(2H)-ylidene]ethyl phosphate <=> 2-(2-Carboxy-4-methylthiazol-5-yl)ethyl phosphate. Reaction R09977. No gene is listed for this step.
6) New starting compound: Aminoimidazole ribotide <=> 4-Amino-2-methyl-5-(phosphooxymethyl)pyrimidine. Aminoimidazole ribotide + S-Adenosyl-L-methionine <=> 4-Amino-2-methyl-5-(phosphooxymethyl)pyrimidine + 5'-Deoxyadenosine + L-Methionine + Formate + CO (R03472, EC 4.1.99.17). Catalysed by phosphomethylpyrimidine synthase: thiC (ebA1712).
7) 4-Amino-2-methyl-5-(phosphooxymethyl)pyrimidine <=> 4-Amino-5-hydroxymethyl-2-methylpyrimidine diphosphate. ATP + 4-Amino-2-methyl-5-(phosphooxymethyl)pyrimidine <=> ADP + 4-Amino-5-hydroxymethyl-2-methylpyrimidine diphosphate (R04509, EC 2.7.4.7). Catalysed by hydroxymethylpyrimidine/phosphomethylpyrimidine kinase: thiD (ebA1711), thiD (ebA1745).
8) 4-Amino-5-hydroxymethyl-2-methylpyrimidine diphosphate + 2-(2-Carboxy-4-methylthiazol-5-yl)ethyl phosphate <=> Thiamin monophosphate. 4-Amino-5-hydroxymethyl-2-methylpyrimidine diphosphate + 2-(2-Carboxy-4-methylthiazol-5-yl)ethyl phosphate <=> Thiamin monophosphate + Diphosphate + CO2 (R10712, EC 2.5.1.3). Catalysed by thiamine-phosphate pyrophosphorylase: thiE (ebB48).
9) Thiamin monophosphate <=> Thiamin diphosphate. ATP + Thiamin monophosphate <=> ADP + Thiamin diphosphate (R00617, EC 2.7.4.16). Catalysed by thiamine-monophosphate kinase: thiL (ebA3404).

Pyridoxal phosphate biosynthesis, erythrose-4P => pyridoxal-P (module M00124, partly present)
1) D-Erythrose 4-phosphate <=> 4-Phospho-D-erythronate. D-Erythrose 4-phosphate + NAD+ + H2O <=> 4-Phospho-D-erythronate + NADH + H+ (R01825, EC 1.2.1.72). Catalysed by D-erythrose 4-phosphate dehydrogenase: epd (ebA6546).
2) 4-Phospho-D-erythronate <=> 2-Oxo-3-hydroxy-4-phosphobutanoate. Reaction R04210. No gene is listed for this step.
3) 2-Oxo-3-hydroxy-4-phosphobutanoate <=> O-Phospho-4-hydroxy-L-threonine. O-Phospho-4-hydroxy-L-threonine + 2-Oxoglutarate <=> 2-Oxo-3-hydroxy-4-phosphobutanoate + L-Glutamate (R05085, EC 2.6.1.52). Catalysed by phosphoserine aminotransferase: serC.
4) O-Phospho-4-hydroxy-L-threonine <=> 2-Amino-3-oxo-4-phosphonooxybutyrate. O-Phospho-4-hydroxy-L-threonine + NAD+ <=> 2-Amino-3-oxo-4-phosphonooxybutyrate + NADH + H+ (R05681, EC 1.1.1.262). Catalysed by 4-hydroxythreonine-4-phosphate dehydrogenase: pdxA (ebA1139).
5) 2-Amino-3-oxo-4-phosphonooxybutyrate <=> 3-Amino-2-oxopropyl phosphate. 2-Amino-3-oxo-4-phosphonooxybutyrate <=> 3-Amino-2-oxopropyl phosphate + CO2 (R07406, EC 1.1.1.262). Catalysed by 4-hydroxythreonine-4-phosphate dehydrogenase: pdxA.
6) 3-Amino-2-oxopropyl phosphate <=> Pyridoxine phosphate. 3-Amino-2-oxopropyl phosphate + 1-Deoxy-D-xylulose 5-phosphate <=> Pyridoxine phosphate + Orthophosphate + 2 H2O (R05838, EC 2.6.99.2). Catalysed by pyridoxine 5-phosphate synthase: pdxJ (ebA5544).
7) Pyridoxine phosphate <=> Pyridoxal phosphate. Reaction R00278. No gene is listed for this step.

Methylcitrate cycle (module M00982, partly present)
1) Oxaloacetate + Propanoyl-CoA <=> 2-Methylcitrate. Reaction R00931. No gene is listed for this step.
2) 2-Methylcitrate <=> 2-Methyl-trans-aconitate. Reaction R11263. No gene is listed for this step.
3) 2-Methyl-trans-aconitate <=> (Z)-But-2-ene-1,2,3-tricarboxylate. Reaction R11264. No gene is listed for this step.
4) (Z)-But-2-ene-1,2,3-tricarboxylate <=> (2S,3R)-3-Hydroxybutane-1,2,3-tricarboxylate. (2S,3R)-3-Hydroxybutane-1,2,3-tricarboxylate <=> (Z)-But-2-ene-1,2,3-tricarboxylate + H2O (R04425, EC 4.2.1.99). Catalysed by aconitate hydratase 2 / 2-methylisocitrate dehydratase: acnB; aconitate hydratase A / 2-methylisocitrate dehydratase: acnA, acnA2.
5) (2S,3R)-3-Hydroxybutane-1,2,3-tricarboxylate <=> Succinate. (2S,3R)-3-Hydroxybutane-1,2,3-tricarboxylate <=> Pyruvate + Succinate (R00409, EC 4.1.3.30). Catalysed by isocitrate/methylisocitrate lyase: aceA.
6) Succinate <=> Fumarate. Reaction R02164 (sdhA, sdhB, sdhC, sdhD), as in step 8 of module M00009.
7) Fumarate <=> (S)-Malate. Reaction R01082 (fumA, fumC), as in step 9 of module M00009.
8) (S)-Malate <=> Oxaloacetate. Reaction R00342 (mdh), as in step 10 of module M00009.

Pantothenate biosynthesis, valine/L-aspartate => pantothenate (module M00119, partly present)
1) L-Valine <=> 3-Methyl-2-oxobutanoic acid. Reaction R01214 (ilvE), as in step 5 of module M00019.
2) 3-Methyl-2-oxobutanoic acid <=> 2-Dehydropantoate. 5,10-Methylenetetrahydrofolate + 3-Methyl-2-oxobutanoic acid + H2O <=> Tetrahydrofolate + 2-Dehydropantoate (R01226, EC 2.1.2.11). Catalysed by 3-methyl-2-oxobutanoate hydroxymethyltransferase: panB (ebA7119).
3) 2-Dehydropantoate <=> (R)-Pantoate. (R)-Pantoate + NADP+ <=> 2-Dehydropantoate + NADPH + H+ (R02472, EC 1.1.1.169). Catalysed by 2-dehydropantoate 2-reductase: apbA (ebA232).
4) New starting compound: L-Aspartate <=> beta-Alanine. Reaction R00489. No gene is listed for this step.
5) (R)-Pantoate + beta-Alanine <=> Pantothenate. ATP + (R)-Pantoate + beta-Alanine <=> AMP + Diphosphate + Pantothenate (R02473, EC 6.3.2.1). Catalysed by pantoate--beta-alanine ligase: panC (ebA7120).

Proline metabolism (module M00972, partly present)
1) L-Ornithine <=> L-Glutamate 5-semialdehyde. L-Ornithine + 2-Oxoglutarate <=> L-Glutamate 5-semialdehyde + L-Glutamate (R00667, EC 2.6.1.13). Catalysed by ornithine--oxo-acid transaminase: rocD (ebA3609).
2) L-Glutamate 5-semialdehyde <=> (S)-1-Pyrroline-5-carboxylate. L-Glutamate 5-semialdehyde <=> (S)-1-Pyrroline-5-carboxylate + H2O (R03314). Non-enzymatic.
3) (S)-1-Pyrroline-5-carboxylate <=> L-Proline. L-Proline + NAD+ <=> (S)-1-Pyrroline-5-carboxylate + NADH + H+ (R01248, EC 1.5.1.2). Catalysed by pyrroline-5-carboxylate reductase: proC. Alternatively: Reaction R01251 (proC), as in step 4 of module M00015.
4) L-Proline <=> (S)-1-Pyrroline-5-carboxylate. Reaction R01253 (putA), as in step 1 of module M00970.

Adenine ribonucleotide degradation, AMP => Urate (module M00958, partly present)
1) AMP <=> IMP. Reaction R00181. No gene is listed for this step.
2) IMP <=> Inosine. IMP + H2O <=> Inosine + Orthophosphate (R01126, EC 3.1.3.5). Catalysed by 5'/3'-nucleotidase: surE (ebA782).
3) From the substrate of step 1: AMP <=> Adenosine. AMP + H2O <=> Adenosine + Orthophosphate (R00183, EC 3.1.3.5). Catalysed by 5'/3'-nucleotidase: surE.
4) Adenosine <=> Inosine. Adenosine + H2O <=> Inosine + Ammonia (R01560, EC 3.5.4.4). Catalysed by purine-nucleoside/S-methyl-5'-thioadenosine phosphorylase / adenosine deaminase: ebA4726.
5) Inosine <=> Hypoxanthine. Inosine + Orthophosphate <=> Hypoxanthine + alpha-D-Ribose 1-phosphate (R01863, EC 2.4.2.1). Catalysed by purine-nucleoside/S-methyl-5'-thioadenosine phosphorylase / adenosine deaminase: ebA4726; purine/pyrimidine-nucleoside phosphorylase: ebD86.
6) Hypoxanthine <=> Xanthine. Reaction R01768 or R01769. No gene is listed for this step.
7) Xanthine <=> Urate. Reaction R02103 or R02107. No gene is listed for this step.

Methionine degradation (module M00035, partly present)
1) L-Methionine <=> S-Adenosyl-L-methionine. Orthophosphate + Diphosphate + S-Adenosyl-L-methionine <=> ATP + L-Methionine + H2O (R00177, EC 2.5.1.6). Catalysed by S-adenosylmethionine synthetase: metK (ebA3942).
2) S-Adenosyl-L-methionine <=> S-Adenosyl-L-homocysteine. S-Adenosyl-L-methionine + DNA cytosine <=> S-Adenosyl-L-homocysteine + 5-Methylcytosine in DNA (R04858, EC 2.1.1.37). Catalysed by DNA (cytosine-5)-methyltransferase 1: dcm (ebA6339).
3) S-Adenosyl-L-homocysteine <=> L-Homocysteine. S-Adenosyl-L-homocysteine + H2O <=> Adenosine + L-Homocysteine (R00192, EC 3.13.2.1). Catalysed by adenosylhomocysteinase: ahcY (ebA1874).
4) L-Serine + L-Homocysteine <=> L-Cystathionine. Reaction R01290. No gene is listed for this step.

C1-unit interconversion, prokaryotes (module M00140, partly present)
1) Tetrahydrofolate <=> 5,10-Methylenetetrahydrofolate. Reaction R00945 (glyA), as in step 1 of module M00346.
2) 5,10-Methylenetetrahydrofolate <=> 5,10-Methenyltetrahydrofolate. 5,10-Methylenetetrahydrofolate + NADP+ <=> 5,10-Methenyltetrahydrofolate + NADPH (R01220, EC 1.5.1.5). Catalysed by methylenetetrahydrofolate dehydrogenase (NADP+) / methenyltetrahydrofolate cyclohydrolase: folD (ebA118).
3) 5,10-Methenyltetrahydrofolate <=> 10-Formyltetrahydrofolate. 5,10-Methenyltetrahydrofolate + H2O <=> 10-Formyltetrahydrofolate + H+ (R01655, EC 3.5.4.9). Catalysed by methylenetetrahydrofolate dehydrogenase (NADP+) / methenyltetrahydrofolate cyclohydrolase: folD.
4) 10-Formyltetrahydrofolate <=> Tetrahydrofolate. Reaction R00943. No gene is listed for this step.

Assimilatory sulfate reduction, sulfate => H2S (module M00176, partly present)
1) Sulfate <=> Adenylyl sulfate. ATP + Sulfate <=> Diphosphate + Adenylyl sulfate (R00529, EC 2.7.7.4). Catalysed by sulfate adenylyltransferase subunit 1: cysN (ebA2628); sulfate adenylyltransferase subunit 2: cysD (ebA2625).
2) Adenylyl sulfate <=> 3'-Phosphoadenylyl sulfate. Reaction R00509. No gene is listed for this step.
3) 3'-Phosphoadenylyl sulfate <=> Sulfite. Thioredoxin + 3'-Phosphoadenylyl sulfate <=> Thioredoxin disulfide + Sulfite + Adenosine 3',5'-bisphosphate (R02021, EC 1.8.4.8). Catalysed by phosphoadenosine phosphosulfate reductase: cysH (ebA2623).
4) Sulfite <=> Hydrogen sulfide. Hydrogen sulfide + 3 NADP+ + 3 H2O <=> Sulfite + 3 NADPH + 3 H+ (R00858, EC 1.8.1.2). Catalysed by sulfite reductase (NADPH) flavoprotein alpha-component: ebA3193; sulfite reductase (NADPH) hemoprotein beta-component: cysI (ebA2619).

Isoleucine biosynthesis, pyruvate => 2-oxobutanoate (module M00535, partly present)
1) Pyruvate <=> (R)-2-Methylmalate. Reaction R07399. No gene is listed for this step.
2) (R)-2-Methylmalate <=> 2-Methylmaleate. (R)-2-Methylmalate <=> 2-Methylmaleate + H2O (R03896, EC 4.2.1.35). Catalysed by 3-isopropylmalate/(R)-2-methylmalate dehydratase large subunit: leuC; 3-isopropylmalate/(R)-2-methylmalate dehydratase small subunit: leuD.
3) 2-Methylmaleate <=> D-erythro-3-Methylmalate. 2-Methylmaleate + H2O <=> D-erythro-3-Methylmalate (R03898, EC 4.2.1.35). Catalysed by 3-isopropylmalate/(R)-2-methylmalate dehydratase large subunit: leuC; 3-isopropylmalate/(R)-2-methylmalate dehydratase small subunit: leuD.
4) D-erythro-3-Methylmalate <=> 2-Oxobutanoate. 2-Oxobutanoate + CO2 + NADH + H+ <=> D-erythro-3-Methylmalate + NAD+ (R00994, EC 1.1.1.85). Catalysed by 3-isopropylmalate dehydrogenase: leuB.

Guanine ribonucleotide degradation, GMP => Urate (module M00959, partly present)
1) GMP <=> Guanosine. GMP + H2O <=> Guanosine + Orthophosphate (R01227, EC 3.1.3.5). Catalysed by 5'/3'-nucleotidase: surE.
2) Guanosine <=> Guanine. Guanosine + Orthophosphate <=> Guanine + alpha-D-Ribose 1-phosphate (R02147, EC 2.4.2.1). Catalysed by purine-nucleoside/S-methyl-5'-thioadenosine phosphorylase / adenosine deaminase: ebA4726; purine/pyrimidine-nucleoside phosphorylase: ebD86.
3) Guanine <=> Xanthine. Guanine + H2O <=> Xanthine + Ammonia (R01676, EC 3.5.4.3). Catalysed by guanine deaminase: guaD (ebA4668).
4) Xanthine <=> Urate. Reaction R02103 or R02107. No gene is listed for this step.

Thiamine salvage pathway, HMP/HET => TMP (module M00899, partly present)
1) 5-(2-Hydroxyethyl)-4-methylthiazole <=> 4-Methyl-5-(2-phosphooxyethyl)thiazole. Reaction R04448. No gene is listed for this step.
2) New starting compound: 4-Amino-5-hydroxymethyl-2-methylpyrimidine <=> 4-Amino-2-methyl-5-(phosphooxymethyl)pyrimidine. ATP + 4-Amino-5-hydroxymethyl-2-methylpyrimidine <=> ADP + 4-Amino-2-methyl-5-(phosphooxymethyl)pyrimidine (R03471, EC 2.7.1.49). Catalysed by hydroxymethylpyrimidine/phosphomethylpyrimidine kinase: thiD.
3) 4-Amino-2-methyl-5-(phosphooxymethyl)pyrimidine <=> 4-Amino-5-hydroxymethyl-2-methylpyrimidine diphosphate. Reaction R04509 (thiD), as in step 7 of module M00127.
4) 4-Amino-5-hydroxymethyl-2-methylpyrimidine diphosphate + 4-Methyl-5-(2-phosphooxyethyl)thiazole <=> Thiamin monophosphate. 4-Amino-5-hydroxymethyl-2-methylpyrimidine diphosphate + 4-Methyl-5-(2-phosphooxyethyl)thiazole <=> Diphosphate + Thiamin monophosphate (R03223, EC 2.5.1.3). Catalysed by thiamine-phosphate pyrophosphorylase: thiE.

Dimethylsulfoniopropionate (DMSP) degradation, demethylation pathway, DMSP => methanethiol (module M00990, partly present)
1) S,S-Dimethyl-beta-propiothetin <=> 3-(Methylthio)propanoate. Reaction R10333. No gene is listed for this step.
2) 3-(Methylthio)propanoate <=> 3-(Methylthio)propanoyl-CoA. ATP + 3-(Methylthio)propanoate + CoA <=> AMP + Diphosphate + 3-(Methylthio)propanoyl-CoA (R10820, EC 6.2.1.44). Catalysed by 3-(methylthio)propionyl---CoA ligase: ebA3433, ebA6518.
3) 3-(Methylthio)propanoyl-CoA <=> 3-(Methylthio)acryloyl-CoA. 3-(Methylthio)propanoyl-CoA + Acceptor <=> 3-(Methylthio)acryloyl-CoA + Reduced acceptor (R11130, EC 1.3.99.41). Catalysed by 3-(methylsulfanyl)propanoyl-CoA dehydrogenase: ebA5321, ebA6506.
4) 3-(Methylthio)acryloyl-CoA <=> Methanethiol + Acetaldehyde. 3-(Methylthio)acryloyl-CoA + 2 H2O <=> Acetaldehyde + Methanethiol + CoA + CO2 (R10936, EC 4.2.1.155). Catalysed by (methylthio)acryloyl-CoA hydratase: ebA5318, ebA5619.

Polyamine biosynthesis, arginine => agmatine => putrescine => spermidine (module M00133, partly present)
1) L-Arginine <=> Agmatine. L-Arginine <=> Agmatine + CO2 (R00566, EC 4.1.1.19). Catalysed by arginine decarboxylase: ebA4413.
2) Agmatine <=> Putrescine. Reaction R01157. No gene is listed for this step.
3) New starting compound: S-Adenosyl-L-methionine <=> S-Adenosylmethioninamine. Reaction R00178. No gene is listed for this step.
4) S-Adenosylmethioninamine + Putrescine <=> Spermidine. S-Adenosylmethioninamine + Putrescine <=> 5'-Methylthioadenosine + Spermidine (R01920, EC 2.5.1.16). Catalysed by spermidine synthase: speE (ebA2152), ebA4197, ebA6454.

Propanoyl-CoA metabolism, propanoyl-CoA => succinyl-CoA (module M00741, partly present)
1) Propanoyl-CoA <=> (S)-Methylmalonyl-CoA. ATP + Propanoyl-CoA + HCO3- <=> ADP + Orthophosphate + (S)-Methylmalonyl-CoA (R01859, EC 6.4.1.3). Catalysed by propionyl-CoA carboxylase alpha subunit: pccA (ebA3743); propionyl-CoA carboxylase beta subunit: pccB (ebA3742).
2) (S)-Methylmalonyl-CoA <=> (R)-Methylmalonyl-CoA. Reaction R02765. No gene is listed for this step.
3) (R)-Methylmalonyl-CoA <=> Succinyl-CoA (R00833, EC 5.4.99.2). Catalysed by methylmalonyl-CoA mutase: sbmB (ebA3738); methylmalonyl-CoA mutase, N-terminal domain: sbmA (ebA2060); methylmalonyl-CoA mutase, C-terminal domain: SbmB (ebD52).

Toluene degradation, toluene => benzoate (module M00538, partly present)
1) Toluene <=> Benzyl alcohol. Reaction R02550. No gene is listed for this step.
2) Benzyl alcohol <=> Benzaldehyde. Benzyl alcohol + NAD+ <=> Benzaldehyde + NADH + H+ (R01763, EC 1.1.1.90). Catalysed by aryl-alcohol dehydrogenase: adh.
3) Benzaldehyde <=> Benzoate. Benzaldehyde + NAD+ + H2O <=> Benzoate + NADH + H+ (R01419, EC 1.2.1.28). Catalysed by benzaldehyde dehydrogenase (NAD): ald.

Glycogen degradation, glycogen => glucose-6P (module M00855, partly present)
1) Starch <=> D-Glucose 1-phosphate. Starch + Orthophosphate <=> Amylose + D-Glucose 1-phosphate (R02111, EC 2.4.1.1). Catalysed by glycogen phosphorylase: ebA6232; 4-alpha-glucanotransferase: treY.
2) D-Glucose 1-phosphate <=> D-Glucose 6-phosphate (R08639, EC 5.4.2.2). Catalysed by phosphomannomutase / phosphoglucomutase: ebA996.

GDP-DDmanHep biosynthesis, sedoheptulose-7P => GDP-DDmanHep (module M01028, partly present)
1) Sedoheptulose 7-phosphate <=> D-glycero-alpha-D-manno-Heptose 7-phosphate (R09769, EC 5.3.1.28). Catalysed by D-sedoheptulose 7-phosphate isomerase: gmhA.
2) D-glycero-alpha-D-manno-Heptose 7-phosphate <=> D-glycero-alpha-D-manno-Heptose 1,7-bisphosphate. Reaction R09770. No gene is listed for this step.
3) D-glycero-alpha-D-manno-Heptose 1,7-bisphosphate <=> D-glycero-alpha-D-manno-Heptose 1-phosphate. D-glycero-alpha-D-manno-Heptose 1,7-bisphosphate + H2O <=> D-glycero-alpha-D-manno-Heptose 1-phosphate + Orthophosphate (R09771, EC 3.1.3.83). Catalysed by D-glycero-D-manno-heptose 1,7-bisphosphate phosphatase: ebA1328, ebA6910.
4) D-glycero-alpha-D-manno-Heptose 1-phosphate <=> GDP-D-glycero-alpha-D-manno-heptose. Reaction R09772. No gene is listed for this step.

UDP-MurNAc biosynthesis, anhMurNAc => UDP-MurNAc (module M00996, partly present)
1) 1,6-Anhydro-N-acetyl-beta-muramate <=> N-Acetylmuramic acid 6-phosphate. Reaction R12755. No gene is listed for this step.
2) N-Acetylmuramic acid 6-phosphate <=> N-Acetylmuramate. Reaction R11785. No gene is listed for this step.
3) N-Acetylmuramate <=> N-Acetylmuramic acid alpha-1-phosphate. N-Acetylmuramate + ATP <=> N-Acetylmuramic acid alpha-1-phosphate + ADP (R11024, EC 2.7.1.221). Catalysed by N-acetylmuramate 1-kinase: ebA1142.
4) N-Acetylmuramic acid alpha-1-phosphate <=> UDP-N-acetylmuramate. N-Acetylmuramic acid alpha-1-phosphate + UTP <=> UDP-N-acetylmuramate + Diphosphate (R11025, EC 2.7.7.99). Catalysed by N-acetyl-alpha-D-muramate 1-phosphate uridylyltransferase: ebA1143.

Further reactions
  (25R)-3alpha,7alpha,12alpha-Trihydroxy-5beta-cholestan-26-oyl-CoA <=> (25S)-3alpha,7alpha,12alpha-Trihydroxy-5beta-cholestan-26-oyl-CoA (R08734, EC 5.1.99.4). Catalysed by alpha-methylacyl-CoA racemase: caiB (ebA3792), ebA5643.
  (25R)-3alpha,7alpha-Dihydroxy-5beta-cholestanoyl-CoA <=> (25S)-3alpha,7alpha-Dihydroxy-5beta-cholestanoyl-CoA (R08739, EC 5.1.99.4). Catalysed by alpha-methylacyl-CoA racemase: caiB, ebA5643.
  3-Hydroxypropionyl-CoA <=> Propenoyl-CoA. 3-Hydroxypropionyl-CoA <=> Propenoyl-CoA + H2O (R03045, EC 4.2.1.17). Catalysed by enoyl-CoA hydratase: c2A174, ech, paaF; 3-hydroxyacyl-CoA dehydrogenase / enoyl-CoA hydratase / 3-hydroxybutyryl-CoA epimerase: fadB.
  Propenoyl-CoA <=> Propanoyl-CoA. Propanoyl-CoA + NADP+ <=> Propenoyl-CoA + NADPH + H+ (R00919, EC 1.3.1.-). Catalysed by acrylyl-CoA reductase (NADPH): ebA3654, ebA7223.
  3-Oxo-OPC8-CoA <=> OPC6-CoA. OPC6-CoA + Acetyl-CoA <=> CoA + 3-Oxo-OPC8-CoA (R07891, EC 2.3.1.16). Catalysed by acetyl-CoA acyltransferase: ebA2314, ditO.
  3-Oxo-OPC6-CoA <=> OPC4-CoA. OPC4-CoA + Acetyl-CoA <=> CoA + 3-Oxo-OPC6-CoA (R07895, EC 2.3.1.16). Catalysed by acetyl-CoA acyltransferase: ebA2314, ditO.
  3-Oxo-OPC4-CoA <=> (+)-7-Isojasmonic acid CoA. (+)-7-Isojasmonic acid CoA + Acetyl-CoA <=> CoA + 3-Oxo-OPC4-CoA (R07899, EC 2.3.1.16). Catalysed by acetyl-CoA acyltransferase: ebA2314, ditO.
  Acetoacetyl-CoA <=> (R)-3-Hydroxybutanoyl-CoA. (R)-3-Hydroxybutanoyl-CoA + NADP+ <=> Acetoacetyl-CoA + NADPH + H+ (R01977, EC 1.1.1.36). Catalysed by acetoacetyl-CoA reductase: phbB (ebA4729), adh (ebA4731).
  (R)-3-Hydroxybutanoyl-CoA <=> Crotonoyl-CoA. (R)-3-Hydroxybutanoyl-CoA <=> Crotonoyl-CoA + H2O (R03027, EC 4.2.1.55). Catalysed by 3-hydroxybutyryl-CoA dehydratase: ebA4434.
  2-Oxoglutarate <=> L-Glutamate. L-Glutamate + NADP+ + H2O <=> 2-Oxoglutarate + Ammonia + NADPH + H+ (R00248, EC 1.4.1.13, 1.4.1.4). Catalysed by glutamate dehydrogenase (NADP+): gdhA (ebA5425); glutamate synthase (NADPH) large chain: gls1 (ebA2252); glutamate synthase (NADPH) small chain: gltD (ebA2251).
  5'-Methylthioadenosine <=> S-Methyl-5-thio-D-ribose 1-phosphate. 5'-Methylthioadenosine + Orthophosphate <=> Adenine + S-Methyl-5-thio-D-ribose 1-phosphate (R01402, EC 2.4.2.28). Catalysed by purine-nucleoside/S-methyl-5'-thioadenosine phosphorylase / adenosine deaminase: ebA4726.
  S-Methyl-5-thio-D-ribose 1-phosphate <=> S-Methyl-5-thio-D-ribulose 1-phosphate (R04420, EC 5.3.1.23). Catalysed by methylthioribose-1-phosphate isomerase: ebA3889.
  4-Methylthio-2-oxobutanoic acid <=> L-Methionine. 4-Methylthio-2-oxobutanoic acid + L-Glutamate <=> L-Methionine + 2-Oxoglutarate (R07396, EC 2.6.1.57). Catalysed by aromatic-amino-acid transaminase: tyrB, pat.
  Uroporphyrinogen III <=> Precorrin 2. 2 S-Adenosyl-L-methionine + Uroporphyrinogen III <=> 2 S-Adenosyl-L-homocysteine + Precorrin 2 (R03194, EC 2.1.1.107). Catalysed by uroporphyrin-III C-methyltransferase: cysG (ebA4025), cysG (ebA885); uroporphyrin-III C-methyltransferase: nirE (ebA1162).
  Sirohydrochlorin <=> Cobalt-sirohydrochlorin. Sirohydrochlorin + Cobalt ion <=> Cobalt-sirohydrochlorin + 2 H+ (R05807, EC 4.99.1.3). Catalysed by sirohydrochlorin cobaltochelatase: ebA3869.
  Cobyrinate <=> Cob(II)yrinate a,c diamide. Cobyrinate + 2 L-Glutamine + 2 ATP + 2 H2O <=> Cob(II)yrinate a,c diamide + 2 L-Glutamate + 2 ADP + 2 Orthophosphate (R05815, EC 6.3.5.11). Catalysed by cobyrinic acid a,c-diamide synthase: cobB (ebA4027).
  Geranylgeranyl diphosphate <=> Prephytoene diphosphate. 2 Geranylgeranyl diphosphate <=> Diphosphate + Prephytoene diphosphate (R02065, EC 2.5.1.32). Catalysed by 15-cis-phytoene synthase: ebA6810.
  Prephytoene diphosphate <=> 15-cis-Phytoene. Prephytoene diphosphate <=> Diphosphate + 15-cis-Phytoene (R04218, EC 2.5.1.32). Catalysed by 15-cis-phytoene synthase: ebA6810.
  trans-Anhydromevalonate 5-phosphate <=> Isopentenyl phosphate. trans-Anhydromevalonate 5-phosphate <=> Isopentenyl phosphate + CO2 (R12895, EC 4.1.1.126). Catalysed by flavin prenyltransferase: ppcY, ubiX, ubiX_R.
  5-Oxopentanoate <=> Glutarate. 5-Oxopentanoate + NAD+ + H2O <=> Glutarate + NADH + H+ (R02401, EC 1.2.1.20). Catalysed by succinate-semialdehyde dehydrogenase / glutarate-semialdehyde dehydrogenase: gabD (ebA2996).
  Glutarate <=> Glutaryl-CoA. Glutarate + Succinyl-CoA <=> Glutaryl-CoA + Succinate (R13035, EC 2.8.3.-). Catalysed by glutaryl-CoA transferase: coaT (ebA2992).
  Glutaryl-CoA <=> Crotonoyl-CoA. Glutaryl-CoA + Electron-transferring flavoprotein <=> Crotonoyl-CoA + Reduced electron-transferring flavoprotein + CO2 (R02488, EC 1.3.8.6). Catalysed by glutaryl-CoA dehydrogenase: gcdH (ebA2993).
  L-2-Aminoadipate 6-semialdehyde <=> L-2-Aminoadipate (R13037). Catalysed by L-aminoadipate-semialdehyde dehydrogenase: ebA6190.
  Hydrogenobyrinate <=> Hydrogenobyrinate a,c diamide. Hydrogenobyrinate + 2 L-Glutamine + 2 ATP + 2 H2O <=> Hydrogenobyrinate a,c diamide + 2 Orthophosphate + 2 L-Glutamate + 2 ADP (R05224, EC 6.3.5.9). Catalysed by cobyrinic acid a,c-diamide synthase: cobB.
  Hydrogenobyrinate a,c diamide <=> Cob(II)yrinate a,c diamide. Hydrogenobyrinate a,c diamide + Cobalt ion + ATP + H2O <=> Cob(II)yrinate a,c diamide + Orthophosphate + ADP + H+ (R05227, EC 6.6.1.2). Catalysed by cobaltochelatase CobS: p1B92.
  alpha-D-Glucose 6-phosphate <=> beta-D-Glucose 6-phosphate (R02739, EC 5.1.3.15, 5.3.1.9). Catalysed by glucose-6-phosphate 1-epimerase: ebA6832; glucose-6-phosphate isomerase: pgi.
  2-Phosphoglycolate <=> Glycolate. 2-Phosphoglycolate + H2O <=> Glycolate + Orthophosphate (R01334, EC 3.1.3.18). Catalysed by phosphoglycolate phosphatase: cbbZ (ebA4174), ebA5444, hypothetical protein (ebA5593).
  Glycolate + Oxygen <=> Glyoxylate + Hydrogen peroxide (R00475, EC 1.1.3.15). Catalysed by glycolate dehydrogenase FAD-linked subunit: glcD (ebA4490); glycolate dehydrogenase FAD-binding subunit: glcE (ebA4491); glycolate dehydrogenase iron-sulfur subunit: glcF (ebA4492).
  L-Proline <=> L-Prolyl-[pcp]. L-Proline + Peptidyl-carrier protein + ATP <=> L-Prolyl-[pcp] + AMP + Diphosphate (R06746, EC 6.2.1.53). Catalysed by L-proline---[L-prolyl-carrier protein] ligase: ebA4326.
